Lactobacillus_delbrueckii_subsp_bulgaricus_ATCC_BAA_365 (opencobra/cobratoolbox): genome-scale metabolic model of Lactobacillus delbrueckii
File Lactobacillus_delbrueckii_subsp_bulgaricus_ATCC_BAA_365.mat in the GitHub repository opencobra/cobratoolbox.
Stefania Magnusdottir, Almut Heinken, Laura Kutt, Dmitry Ravcheev, Eugen Bauer, Ines Thiele

The model has 822 reactions, 784 metabolites and 473 genes. Metabolites by compartment: cytosol 687, extracellular space 97.

Subsystems (reactions, genes):
- Fatty acid synthesis: 106, 6
- Exchange/demand reaction: 103, 117
- Transport, extracellular: 99, 66
- Glycerophospholipid metabolism: 83, 13
- Nucleotide interconversion: 64, 29
- Cell wall biosynthesis: 60, 21
- Glycolysis/gluconeogenesis: 24, 23
- Methionine and cysteine metabolism: 20, 20
- Folate metabolism: 20, 10
- Peptide metabolism: 18, 2
- Pyrimidine synthesis: 15, 28
- Pyruvate metabolism: 13, 12
- Pentose phosphate pathway: 12, 13
- Purine synthesis: 11, 12
- Glycine, serine, alanine and threonine metabolism: 11, 11
- Aminosugar metabolism: 10, 9
- Pyrimidine catabolism: 10, 5
- NAD metabolism: 9, 6
- Purine catabolism: 8, 8
- Fatty acid oxidation: 8, 4
- Lysine metabolism: 8, 5
- CoA synthesis: 7, 5
- Alanine and aspartate metabolism: 7, 11
- Terpenoid backbone biosynthesis: 7, 1
- Vitamin B6 metabolism: 6, 3
- Starch and sucrose metabolism: 5, 2
- Squalene and cholesterol synthesis: 5, 5
- Galactose metabolism: 5, 3
- Valine, leucine, and isoleucine metabolism: 5, 2
- Nucleotide salvage pathway: 4, 4
- Fructose and mannose metabolism: 4, 4
- Vitamin B2 metabolism: 4, 5
- Vitamin B12 metabolism: 3, 1
- Cholesterol metabolism: 3, 0
- Citric acid cycle: 3, 3
- Nucleotide sugar metabolism: 3, 3
- Lipopolysaccharide biosynthesis: 3, 3
- Phenylalanine metabolism: 3, 2
- Pentose and glucuronate interconversions: 2, 2
- Biotin metabolism: 2, 3
- Arginine and Proline Metabolism: 2, 2
- Urea cycle: 2, 2
- Glutamate metabolism: 2, 2
- Propanoate metabolism: 2, 2
- Others: 2, 1
- Thiamine metabolism: 2, 5
- Benzoate degradation: 1, 1
- Tropane, piperidine and pyridine alkaloid biosynthesis: 1, 0
- Tryptophan metabolism: 1, 1
- Glutathione metabolism: 1, 2
- Energy metabolism: 1, 8
- Nitrogen metabolism: 1, 0
- Bile acid metabolism: 1, 0
- tRNA Charging: 1, 1
- Tetrahydrobiopterin metabolism: 1, 1
- Miscellaneous: 1, 1
- Glyoxylate and dicarboxylate metabolism: 1, 1
- Oxidative phosphorylation: 1, 1
- ROS detoxification: 1, 1
- Sulfur metabolism: 1, 2
- Tyrosine metabolism: 1, 1
- Unassigned: 1, 1
- Reactions with no subsystem: 1, 0

Biomass reaction biomass525: 34.7965 Water + 0.0078094 acyl carrier protein + 0.0078094 Coenzyme A + 0.0078094 Nicotinamide adenine dinucleotide phosphate + 0.0078094 S-Adenosyl-L-methionine + 40.1701 ATP + 0.0078094 Nicotinamide adenine dinucleotide + 0.25601 L-glutamate(1-) + 0.011747 dTTP + 0.2091 GTP + 0.12988 CTP + 0.011747 dATP + 0.011747 dCTP + 0.011747 dGTP + 0.23468 L-aspartate(1-) + 0.50006 L-alanine + 0.25601 L-glutamine + 0.5958 Glycine + 0.092623 L-histidine + 0.43866 L-leucine + 0.24665 L-threonine + 0.08898 L-cysteine + 0.28827 L-argininium(1+) + 0.23468 L-asparagine + 0.0078094 calcium(2+) + 0.0078094 potassium + 0.14027 UTP + 0.2097 L-serine + 0.0078094 Co2+ + 0.0078094 Cu2+ + 0.33355 L-lysinium(1+) + 0.0078094 Fe2+ + 0.0078094 Fe3+ + 0.0078094 Flavin adenine dinucleotide oxidized + 0.14934 L-methionine + 0.18056 L-phenylalanine + 0.21543 L-proline + 0.13425 L-tyrosine + 0.28255 L-isoleucine + 0.0078094 magnesium + 0.0078094 Mn2+ + 0.092476 Undecaprenyl diphosphate + 0.092476 Peptidoglycan polymer (n subunits) + 0.0078094 Pyridoxal 5'-phosphate + 0.0078094 Riboflavin + 0.0078094 sulfate + 0.055157 L-tryptophan + 0.4116 L-valine + 0.0078094 Zinc + DNA replication + Protein biosynthesis + 0.0078094 Chloride + RNA transcription => 40 proton + 39.9922 hydrogenphosphate + 0.6024 Diphosphate + 40 ADP + 0.0078094 apoprotein + Produced biomass + 0.092476 Peptidoglycan polymer (n-1 subunits)